Fig3A_workspace (cristalzucsd/Achromobacter_xylosoxidans): Inorganic polyphosphates metabolism
Organism: Achromobacter
3 reactions and 2 genes.
The model file names no subsystems; reactions are grouped by the subsystem or pathway that their identifiers have in BiGG, VMH, KEGG or MetaCyc, so a group may be only a fragment of its pathway.

1. Inorganic diphosphatase
   H2O + Diphosphate -> H+ + 2 Phosphate  (cytosol)
   Genes: G_fig_222_273_peg_1720 [fig_222_273_peg_1720]

2. Polyphosphate utilization  GDP dependent
   47 GDP + Polyphosphate 50 -> 47 GTP + Inorganic triphosphate  (cytosol)
   Genes: G_fig_222_273_peg_4762 [fig_222_273_peg_4762]

3. Polyphosphate kinase  PolyP synthesis
   47 ATP + Inorganic triphosphate <-> 47 ADP + Polyphosphate 50  (cytosol)
   Genes: G_fig_222_273_peg_4762 [fig_222_273_peg_4762]